target_model_Cluster24_t1pks (kaist-sbml/gem): Benzoate Metabolism
Organism: an organism or community that the file does not name
4 reactions and 5 genes.

1. 4-carboxymuconolactone decarboxylase (4CMLCL)
   H+ + 4-Carboxymuconolactone -> 5-Oxo-4,5-dihydrofuran-2-acetate + CO2  (cytoplasm)
   Genes: XNR_RS02510

2. 3-oxoadipate enol-lactone hydrolase (OXOAEL), EC 3.1.1.24
   H2O + 5-Oxo-4,5-dihydrofuran-2-acetate -> 3-Oxoadipate + H+  (cytoplasm)
   Genes: XNR_RS02510

3. 3-oxoadipate CoA-transferase (3OADPCOAT), EC 2.8.3.6
   3-Oxoadipate + Succinyl-CoA -> 3-Oxoadipyl-CoA + Succinate  (cytoplasm)
   Genes: SCO6702 and SCO6703

4. protocatechuate 3,4-dioxygenase (PCADYOX), EC 1.13.11.3
   O2 + 3,4-Dihydroxybenzoate -> 2 H+ + cis,cis-Butadiene-1,2,4-tricarboxylate  (cytoplasm)
   Genes: SCO6699 and SCO6700

Genes: SCO6702, SCO6703, XNR_RS02510, SCO6699, SCO6700